iexGF_MM_BT (opencobra/cobratoolbox): Butanoate Metabolism
Organism: Bacteroides thetaiotaomicron VPI-5482
5 reactions and 13 genes.

1. Butyrate kinase
   BTatp + BTbut -> BTadp + BTbutpi  (cytosol)
   Genes: BT_2552

2. Phosphate butyryltransferase
   BTpi + BTbtcoa <-> BTcoa + BTbutpi  (cytosol)
   Genes: BT_2551

3. acyl-CoA dehydrogenase (butanoyl-CoA), mitochondrial
   MMfad + MMbtcoa -> MMb2coa + MMfadh2  (mitochondrion)
   Genes: 102632.1 or 66948.1 or 11364.1 or 66885.1 or 11409.1 or 71985.1 or 229211.1

4. 3-hydroxybutyryl-CoA dehydratase, mitochondrial
   MMh2o + MMb2coa <-> MM3hbcoa-R  (mitochondrion)
   Genes: 52430.1

5. (R)-3-Hydroxybutanoate:NAD+ oxidoreductase
   MMnad + MMbhb <-> MMh + MMnadh + MMacac  (mitochondrion)
   Genes: 71911.1 or 71911.2 or 71911.3